A KEGG organism pathway
Organism: Mycoplasmoides gallisepticum R(low) (Prokaryotes > Bacteria > Mycoplasmatota > Mycoplasmoides)
Derived from the reference map by orthology, which does not show that the pathway is active here.

Interactions and regulation (reference wiring, genes placed by orthology)
  Key: -> activation, -| inhibition, => induced expression, =| repressed expression, --- binding, -+- dissociation, ..> indirect effect, -/- lost interaction, ... state change.
  Orthophosphate is linked to the complex of pstB + pstC_pstA + pstS (relation type not given)
  Orthophosphoric monoester is linked to the complex of hatB + hatC + hatA (relation type not given)
  Spermidine/Putrescine is linked to the complex of potA + potB + potC + MGA_0131 [potD] (relation type not given)
  Maltose/Maltodextrin is linked to ugpC/MGA_1076 [msmX] (relation type not given)
  Galactose oligosaccharide/Cyclomaltodextrin/Maltodextrin is linked to ugpC/MGA_1076 [msmX] (relation type not given)
  Melibiose/Raffinose/Isomaltotriose is linked to ugpC/MGA_1076 [msmX] (relation type not given)
  Mannitol/D-Sorbitol is linked to ugpC/MGA_1076 [msmX] (relation type not given)
  Sucrose/Maltose/alpha,alpha-Trehalose is linked to ugpC/MGA_1076 [msmX] (relation type not given)
  Oligopeptide is linked to the complex of dppF_oppF_1/dppF_oppF_2 + dppD_oppD_1/dppD_oppD_2 + dppC_oppC_1/dppC_oppC_2 + dppB_oppBa_1/dppB_oppBb_1/dppB_oppB_2 + oppA (relation type not given)
  Cellobiose is linked to ugpC/MGA_1076 [msmX] (relation type not given)
  alpha-1,5-L-Arabinobiose/alpha-1,5-L-Arabinotriose/alpha-1,5-L-Arabinotetraose is linked to ugpC/MGA_1076 [msmX] (relation type not given)
  Chitobiose is linked to ugpC/MGA_1076 [msmX] (relation type not given)
  D-Glucose/D-Mannose is linked to ugpC/MGA_1076 [msmX] (relation type not given)
  Adenosine/Inosine/Uridine is linked to the complex of MGA_0398 [bmpA] + MGA_0365 [nupC] + MGA_0372 [nupA] + MGA_0368 [nupB] (relation type not given)
  Biotin is linked to the complex of cbiQ + cbiO_2 + cbiO_1 (relation type not given)

Genes
  pstB (MGA_0693): ABC-type phosphate transport system ATP-binding protein pstB [K02036; EC 7.3.2.1]
  pstC_pstA (MGA_0689): phosphate transport system permease protein [K02037, K02038]
  pstS (MGA_0687): phosphate transport system substrate-binding protein [K02040]
  hatB (MGA_1018): ABC-type high affinity transport system ATPase HatB [K02041; EC 7.3.2.2]
  hatC (MGA_1019): phosphonate transport system permease protein [K02042]
  hatA (MGA_1017): phosphonate transport system substrate-binding protein [K02044]
  MGA_0398: basic membrane protein A and related proteins [K07335]
  ugpC (MGA_0677): multiple sugar transport system ATP-binding protein [K10112; EC 7.5.2.-]
  MGA_1076: multiple sugar transport system ATP-binding protein [K10112; EC 7.5.2.-]
  dppF_oppF_1 (MGA_0218): oligopeptide transport system ATP-binding protein [K10823]
  dppF_oppF_2 (MGA_0230): oligopeptide transport system ATP-binding protein [K10823]
  MGA_1138: multidrug/hemolysin transport system ATP-binding protein [K11050]
  MGA_1140: multidrug/hemolysin transport system permease protein [K11051]
  MGA_0131: spermidine/putrescine transport system substrate-binding protein [K11069]
  potC (MGA_0132): spermidine/putrescine transport system permease protein [K11070]
  potB (MGA_0134): spermidine/putrescine transport system permease protein [K11071]
  potA (MGA_0135): ABC-type spermidine/putrescine import ATP-binding protein potA [K11072; EC 7.6.2.11]
  oppA (MGA_0237): oligopeptide transport system substrate-binding protein [K15580]
  dppB_oppBa_1 (MGA_0223): oligopeptide transport system permease protein [K15581]
  dppB_oppBb_1 (MGA_0224): oligopeptide transport system permease protein [K15581]
  dppB_oppB_2 (MGA_0235): oligopeptide transport system permease protein [K15581]
  dppC_oppC_1 (MGA_0221): oligopeptide transport system permease protein [K15582]
  dppC_oppC_2 (MGA_0234): oligopeptide transport system permease protein [K15582]
  dppD_oppD_1 (MGA_0220): oligopeptide transport system ATP-binding protein [K15583]
  dppD_oppD_2 (MGA_0232): oligopeptide transport system ATP-binding protein [K15583]
  cbiQ (MGA_0351): energy-coupling factor transport system permease protein [K16785]
  cbiO_2 (MGA_0354): energy-coupling factor transport system ATP-binding protein [K16786; EC 7.-.-.-]
  cbiO_1 (MGA_0353): energy-coupling factor transport system ATP-binding protein [K16787; EC 7.-.-.-]
  MGA_1284: ATP-binding cassette, subfamily B, multidrug efflux pump [K18887]
  MGA_1287: ATP-binding cassette, subfamily B, multidrug efflux pump [K18888]
  MGA_0368: general nucleoside transport system permease protein [K23535]
  MGA_0365: general nucleoside transport system permease protein [K23536]
  MGA_0372: general nucleoside transport system ATP-binding protein [K23537]

Name of this pathway: ABC transporters - Mycoplasmoides gallisepticum R(low)
KEGG pathway mga02010
Class: Environmental Information Processing > Membrane transport
